One subsystem of AGORA2 Escherichia coli KTE97, a genome-scale metabolic model of Escherichia coli KTE97, version 2.01: 5 reactions and 4 genes.

- Apigenin 7-O-beta-D-glucoside + UDP-apiose <=> Apigenin 7-O-[beta-D-apiosyl-(1->2)-beta-D-glucoside] + H+ + UDP in the cytosol. UDP-apiose:apigenin 7-O-beta-D-glucoside 2-O-beta-D-apiofuranosyltransferase, encoded by WI1_RS20815.
- L-arabinose + ATP <=> ADP + beta-L-Arabinose 1-phosphate in the cytosol. ATP:L-arabinose 1-phosphotransferase, encoded by WP_000144110.1 or WI1_RS03545.
- H2O + Melibiose => D-Galactose + D-glucose in the cytosol. a-galactosidase (melibiose) (EC 3.2.1.22), encoded by WI1_RS02110.
- H2O + Stachyose <=> D-Galactose + Raffinose in the cytosol. a-galactosidase (stachyose) (EC 3.2.1.22), encoded by WI1_RS02110.
- H2O + Raffinose => D-Galactose + Sucrose in the cytosol. Raffinose galactohydrolase (EC 3.2.1.22), encoded by WI1_RS02110.

Genes: WI1_RS20815, WP_000144110.1, WI1_RS03545, WI1_RS02110

Subsystem: Plant polysaccharide degradation